Galactose metabolism in Candidatus Methanomethylophilus alvus Mx1201
Subsystem of Path2Models BMID000000142316, a genome-scale metabolic model of Candidatus Methanomethylophilus alvus Mx1201. It holds 2 reactions and 2 genes.
The model assigns no subsystems; reactions are grouped by the KEGG pathway of their KEGG reaction, so a group may be only a fragment of its pathway. Arrows are two-way because the pipeline did not curate directions.

1. alpha-D-Glucose 1-phosphate 1,6-phosphomutase, EC 5.4.2.10, 5.4.2.2, 5.4.2.5, 5.4.2.6, 5.4.2.8
   alpha-D-glucose 6-phosphate(2-) <=> alpha-D-glucose 1-phosphate(2-)  (intracellular)
   Genes: glmM

2. UDP-glucose 4-epimerase, EC 5.1.3.2
   UDP-D-glucose(2-) <=> UDP-alpha-D-galactose  (intracellular)
   Genes: galE

Genes: glmM, galE